task3_part1 (Omid-SH/COBRA-toolbox): Citric Acid Cycle
Organism: an organism or community that the file does not name
13 reactions.
The model file names no subsystems; reactions are grouped by the subsystem or pathway that their identifiers have in BiGG, VMH, KEGG or MetaCyc, so a group may be only a fragment of its pathway.

reaction | equation | compartment | EC | gene rule | PMID
Fumarate reductase | 2-Demethylmenaquinol 8 + Fumarate => 2-Demethylmenaquinone 8 + Succinate | cytosol | 1.3.99.1 | - | -
Succinyl-CoA synthetase (ADP-forming) | ATP C10H12N5O13P3 + Coenzyme A + Succinate <=> ADP C10H12N5O10P2 + Phosphate + Succinyl-CoA | cytosol | 6.2.1.5 | - | -
Fumarase | Fumarate + H2O <=> mal-L | cytosol | 4.2.1.2 | - | -
Malate dehydrogenase | mal-L + Nicotinamide adenine dinucleotide <=> H+ + Nicotinamide adenine dinucleotide - reduced + Oxaloacetate | cytosol | 1.1.1.299, 1.1.1.37 | - | -
Citrate synthase | Acetyl-CoA + H2O + Oxaloacetate => Citrate + Coenzyme A + H+ | cytosol | 2.3.3.1, 2.3.3.16, 2.3.3.3 | - | -
Aconitase (half-reaction A, Citrate hydro-lyase) | Citrate <=> acon-C + H2O | cytosol | 4.2.1.3 | - | -
Aconitase (half-reaction B, Isocitrate hydro-lyase) | acon-C + H2O <=> Isocitrate | cytosol | 4.2.1.3 | - | -
Isocitrate dehydrogenase (NADP) | Isocitrate + Nicotinamide adenine dinucleotide phosphate <=> 2-Oxoglutarate + CO2 + Nicotinamide adenine dinucleotide phosphate - reduced | cytosol | 1.1.1.42 | - | -
2-Oxogluterate dehydrogenase | 2-Oxoglutarate + Coenzyme A + Nicotinamide adenine dinucleotide => Succinyl-CoA + CO2 + Nicotinamide adenine dinucleotide - reduced | cytosol | 1.2.1.52, 1.2.4.2, 1.8.1.4 | - | -
Citrate lyase | Citrate => Acetate + Oxaloacetate | cytosol | 4.1.3.6 | - | -
Malate dehydrogenase (ubiquinone 8 as acceptor) | mal-L + Ubiquinone-8 => Oxaloacetate + Ubiquinol-8 | cytosol | - | - | -
Malate dehydrogenase (menaquinone 8 as acceptor) | mal-L + Menaquinone 8 => Menaquinol 8 + Oxaloacetate | cytosol | - | - | -
Fumarate reductase | Fumarate + Menaquinol 8 => Menaquinone 8 + Succinate | cytosol | - | - | -